One subsystem of Path2Models BMID000000142754, a genome-scale metabolic model of Mycobacterium sp. MOTT36Y: 11 reactions and 51 genes.
The model assigns no subsystems; reactions are grouped by the KEGG pathway of their KEGG reaction, so a group may be only a fragment of its pathway. Arrows are two-way because the pipeline did not curate directions.

- H2O + crotonoyl-CoA(4-) ⇌ (S)-3-hydroxybutanoyl-CoA(4-) in the intracellular. (S)-3-Hydroxybutanoyl-CoA hydro-lyase (EC 4.2.1.-, 4.2.1.116, 4.2.1.17, 4.2.1.55), encoded by W7S_01235 or W7S_02540 or W7S_02710 or W7S_02835 or W7S_04180 or W7S_04420 or W7S_04730 or W7S_05385 or W7S_05390 or W7S_05825 or W7S_07400 or W7S_09135 or W7S_15625 or W7S_17030 or W7S_17590 or W7S_18680 or W7S_22115 or W7S_22125 or W7S_22295 or W7S_23055 or W7S_24400.
- H(+) + acetoacetyl-CoA(4-) + NADPH ⇌ (S)-3-hydroxybutanoyl-CoA(4-) + NADP(+) in the intracellular. (S)-3-Hydroxybutanoyl-CoA:NADP+ oxidoreductase (EC 1.1.1.157, 1.1.1.35), encoded by W7S_22990 or W7S_04180.
- CoA + acetoacetyl-CoA(4-) ⇌ 2 acetyl-CoA(4-) in the intracellular. Acetyl-CoA:acetyl-CoA C-acetyltransferase (EC 2.3.1.16, 2.3.1.9), encoded by W7S_02505 or W7S_02570 or W7S_02675 or W7S_03540 or W7S_04175 or W7S_04470 or W7S_04675 or W7S_05400 or W7S_06730 or W7S_06860 or W7S_08275 or W7S_08285 or W7S_08680 or W7S_09785 or W7S_10965 or W7S_13015 or W7S_18865 or W7S_24175.
- H(+) + NADH(2-) + acetyl-CoA(4-) ⇌ CoA + acetaldehyde + NAD(+) in the intracellular. acetaldehyde:NAD+ oxidoreductase (CoA-acetylating) (EC 1.2.1.10), encoded by W7S_02625.
- pyruvate + acetaldehyde ⇌ 4-hydroxy-2-oxopentanoate in the intracellular. 4-hydroxy-2-oxopentanoate pyruvate-lyase (acetaldehyde-forming) (EC 4.1.3.39), encoded by W7S_02630.
- H2O + 2-Hydroxy-2,4-pentadienoate ⇌ 4-hydroxy-2-oxopentanoate in the intracellular. R02601 (EC 4.2.1.-, 4.2.1.80), encoded by W7S_02620.
- H(+) + NADH(2-) + 2-ketocyclohexane-1-carboxyl-CoA ⇌ 2-hydroxy-cyclohexane-1-carboxyl-CoA + NAD(+) in the intracellular. R05582 (EC 1.1.1.-), encoded by W7S_18970.
- 2 H(+) + 3-carboxy-cis,cis-muconate(3-) ⇌ 3,4-dihydroxybenzoate + dioxygen in the intracellular. Protocatechuate:oxygen 3,4-oxidoreductase (decyclizing) (EC 1.13.11.3), encoded by W7S_16750 or W7S_16755.
- H(+) + 3-carboxy-cis,cis-muconate(3-) ⇌ 2-(carboxylatomethyl)-5-oxo-2,5-dihydro-2-furoate(2-) in the intracellular. 2-Carboxy-2,5-dihydro-5-oxofuran-2-acetate lyase (decyclizing) (EC 5.5.1.2), encoded by W7S_16745.
- H(+) + 2-(carboxylatomethyl)-5-oxo-2,5-dihydro-2-furoate(2-) ⇌ CO(2) + 5-oxo-4,5-dihydro-2-furylacetate in the intracellular. 4-Carboxymuconolactone carboxy-lyase (EC 4.1.1.44), encoded by W7S_02985 or W7S_03915 or W7S_16940.
- H2O + 5-oxo-4,5-dihydro-2-furylacetate ⇌ H(+) + 3-oxoadipate in the intracellular. 4-carboxymethylbut-3-en-4-olide enol-lactonohydrolase (EC 3.1.1.24), encoded by W7S_24420.

Subsystem: Benzoate degradation